A KEGG organism pathway
Organism: Chlamydia trachomatis L2b/UCH-2 (Prokaryotes > Bacteria > Chlamydiota > Chlamydia)
The steps and any description are KEGG's general ones. This genome's genes are matched to them by orthology.

Reaction sequence 1:
Step 1: Pyruvate + Thiamin diphosphate => 2-(alpha-Hydroxyethyl)thiamine diphosphate. Pyruvate + Thiamin diphosphate <=> 2-(alpha-Hydroxyethyl)thiamine diphosphate + CO2 (R00014, EC 1.2.4.1). Catalysed by pyruvate dehydrogenase E1 component subunit alpha: L2BUCH2_00250; pyruvate dehydrogenase E1 component subunit beta: L2BUCH2_00251.
Step 2: 2-(alpha-Hydroxyethyl)thiamine diphosphate + Enzyme N6-(lipoyl)lysine <=> [Dihydrolipoyllysine-residue acetyltransferase] S-acetyldihydrolipoyllysine + Thiamin diphosphate (R03270, EC 1.2.4.1). Catalysed by pyruvate dehydrogenase E1 component subunit alpha: L2BUCH2_00250; pyruvate dehydrogenase E1 component subunit beta: L2BUCH2_00251.
Step 3: [Dihydrolipoyllysine-residue acetyltransferase] S-acetyldihydrolipoyllysine => Acetyl-CoA + Enzyme N6-(dihydrolipoyl)lysine. Acetyl-CoA + Enzyme N6-(dihydrolipoyl)lysine <=> CoA + [Dihydrolipoyllysine-residue acetyltransferase] S-acetyldihydrolipoyllysine (R02569, EC 2.3.1.12). Catalysed by pyruvate dehydrogenase E2 component (dihydrolipoyllysine-residue acetyltransferase): L2BUCH2_00252.
Alternative to steps 1-3: Pyruvate => Acetyl-CoA. Pyruvate + CoA + NAD+ <=> Acetyl-CoA + CO2 + NADH + H+ (R00209, EC 1.2.1.104). Catalysed by pyruvate dehydrogenase E1 component subunit alpha: L2BUCH2_00250; pyruvate dehydrogenase E1 component subunit beta: L2BUCH2_00251; dihydrolipoyl dehydrogenase: L2BUCH2_00584; pyruvate dehydrogenase E2 component (dihydrolipoyllysine-residue acetyltransferase): L2BUCH2_00252.
Step 4: Enzyme N6-(dihydrolipoyl)lysine <=> Enzyme N6-(lipoyl)lysine. Enzyme N6-(dihydrolipoyl)lysine + NAD+ <=> Enzyme N6-(lipoyl)lysine + NADH + H+ (R07618, EC 1.8.1.4). Catalysed by dihydrolipoyl dehydrogenase: L2BUCH2_00584.

Reaction sequence 2 (genes listed for only part of it):
Step 1: Octanoyl-[acp] => [Lipoyl-carrier protein E2]-N6-octanoyl-L-lysine. Reaction R12427. No gene is listed for this step.
Step 2: [Lipoyl-carrier protein E2]-N6-octanoyl-L-lysine => Enzyme N6-(dihydrolipoyl)lysine. [Lipoyl-carrier protein E2]-N6-octanoyl-L-lysine + [Fe-S] cluster scaffold protein carrying a [4Fe-4S]2+ cluster + 2 S-Adenosyl-L-methionine + 2 Reduced [2Fe-2S] ferredoxin + 8 H+ <=> Enzyme N6-(dihydrolipoyl)lysine + [Fe-S] cluster scaffold protein + 2 Hydrogen sulfide + 4 Fe2+ + 2 L-Methionine + 2 5'-Deoxyadenosine + 2 Oxidized [2Fe-2S] ferredoxin (R12423, EC 2.8.1.8). Catalysed by lipoyl synthase: L2BUCH2_00585.
Step 3: From the substrate of step 1: Octanoyl-[acp] => [Glycine cleavage system H]-N6-octanoyl-L-lysine. Reaction R12428. No gene is listed for this step.
Step 4: [Glycine cleavage system H]-N6-octanoyl-L-lysine => Dihydrolipoylprotein. [Glycine cleavage system H]-N6-octanoyl-L-lysine + [Fe-S] cluster scaffold protein carrying a [4Fe-4S]2+ cluster + 2 S-Adenosyl-L-methionine + 2 Reduced [2Fe-2S] ferredoxin + 8 H+ <=> Dihydrolipoylprotein + [Fe-S] cluster scaffold protein + 2 Hydrogen sulfide + 4 Fe2+ + 2 L-Methionine + 2 5'-Deoxyadenosine + 2 Oxidized [2Fe-2S] ferredoxin (R12424, EC 2.8.1.8). Catalysed by lipoyl synthase: L2BUCH2_00585.

Further reactions:
Dihydrolipoylprotein <=> Lipoylprotein. Dihydrolipoylprotein + NAD+ <=> Lipoylprotein + NADH + H+ (R03815, EC 1.8.1.4). Catalysed by dihydrolipoyl dehydrogenase: L2BUCH2_00584.
2-Oxoglutarate + Thiamin diphosphate => 3-Carboxy-1-hydroxypropyl-ThPP. 2-Oxoglutarate + Thiamin diphosphate <=> 3-Carboxy-1-hydroxypropyl-ThPP + CO2 (R00621, EC 1.2.4.2). Catalysed by 2-oxoglutarate dehydrogenase E1 component: L2BUCH2_00056.
3-Carboxy-1-hydroxypropyl-ThPP + Enzyme N6-(lipoyl)lysine <=> [Dihydrolipoyllysine-residue succinyltransferase] S-succinyldihydrolipoyllysine + Thiamin diphosphate (R03316, EC 1.2.4.2). Catalysed by 2-oxoglutarate dehydrogenase E1 component: L2BUCH2_00056.
Links Thiamin diphosphate + 3-Methyl-2-oxobutanoic acid and 2-Methyl-1-hydroxypropyl-ThPP. 3-Methyl-2-oxobutanoic acid + Thiamin diphosphate <=> 2-Methyl-1-hydroxypropyl-ThPP + CO2 (R07599, EC 1.2.4.4). Catalysed by 2-oxoisovalerate dehydrogenase E1 component: L2BUCH2_00351.
Links 2-Methyl-1-hydroxypropyl-ThPP + Enzyme N6-(lipoyl)lysine and Thiamin diphosphate + [Dihydrolipoyllysine-residue (2-methylpropanoyl)transferase] S-(2-methylpropanoyl)dihydrolipoyllysine. 2-Methyl-1-hydroxypropyl-ThPP + Enzyme N6-(lipoyl)lysine <=> [Dihydrolipoyllysine-residue (2-methylpropanoyl)transferase] S-(2-methylpropanoyl)dihydrolipoyllysine + Thiamin diphosphate (R07600, EC 1.2.4.4). Catalysed by 2-oxoisovalerate dehydrogenase E1 component: L2BUCH2_00351.
Links Thiamin diphosphate + 4-Methyl-2-oxopentanoate and 3-Methyl-1-hydroxybutyl-ThPP. 4-Methyl-2-oxopentanoate + Thiamin diphosphate <=> 3-Methyl-1-hydroxybutyl-ThPP + CO2 (R07601, EC 1.2.4.4). Catalysed by 2-oxoisovalerate dehydrogenase E1 component: L2BUCH2_00351.
Links 3-Methyl-1-hydroxybutyl-ThPP + Enzyme N6-(lipoyl)lysine and Thiamin diphosphate + [Dihydrolipoyllysine-residue (2-methylpropanoyl)transferase] S-(3-methylbutanoyl)dihydrolipoyllysine. 3-Methyl-1-hydroxybutyl-ThPP + Enzyme N6-(lipoyl)lysine <=> [Dihydrolipoyllysine-residue (2-methylpropanoyl)transferase] S-(3-methylbutanoyl)dihydrolipoyllysine + Thiamin diphosphate (R07602, EC 1.2.4.4). Catalysed by 2-oxoisovalerate dehydrogenase E1 component: L2BUCH2_00351.
Links Thiamin diphosphate + (S)-3-Methyl-2-oxopentanoic acid and 2-Methyl-1-hydroxybutyl-ThPP. (S)-3-Methyl-2-oxopentanoic acid + Thiamin diphosphate <=> 2-Methyl-1-hydroxybutyl-ThPP + CO2 (R07603, EC 1.2.4.4). Catalysed by 2-oxoisovalerate dehydrogenase E1 component: L2BUCH2_00351.
Links 2-Methyl-1-hydroxybutyl-ThPP + Enzyme N6-(lipoyl)lysine and Thiamin diphosphate + [Dihydrolipoyllysine-residue (2-methylpropanoyl)transferase] S-(2-methylbutanoyl)dihydrolipoyllysine. 2-Methyl-1-hydroxybutyl-ThPP + Enzyme N6-(lipoyl)lysine <=> [Dihydrolipoyllysine-residue (2-methylpropanoyl)transferase] S-(2-methylbutanoyl)dihydrolipoyllysine + Thiamin diphosphate (R07604, EC 1.2.4.4). Catalysed by 2-oxoisovalerate dehydrogenase E1 component: L2BUCH2_00351.
[Dihydrolipoyllysine-residue succinyltransferase] S-glutaryldihydrolipoyllysine => Enzyme N6-(dihydrolipoyl)lysine + Glutaryl-CoA. Glutaryl-CoA + Enzyme N6-(dihydrolipoyl)lysine <=> CoA + [Dihydrolipoyllysine-residue succinyltransferase] S-glutaryldihydrolipoyllysine (R02571, EC 2.3.1.61). Catalysed by 2-oxoglutarate dehydrogenase E2 component (dihydrolipoamide succinyltransferase): L2BUCH2_00057, L2BUCH2_00414.
[Dihydrolipoyllysine-residue succinyltransferase] S-succinyldihydrolipoyllysine => Succinyl-CoA + Enzyme N6-(dihydrolipoyl)lysine. Succinyl-CoA + Enzyme N6-(dihydrolipoyl)lysine <=> CoA + [Dihydrolipoyllysine-residue succinyltransferase] S-succinyldihydrolipoyllysine (R02570, EC 2.3.1.61). Catalysed by 2-oxoglutarate dehydrogenase E2 component (dihydrolipoamide succinyltransferase): L2BUCH2_00057, L2BUCH2_00414.
(R)-Lipoate => Lipoyl-AMP. ATP + (R)-Lipoate <=> Diphosphate + Lipoyl-AMP (R07770, EC 6.3.1.20). Catalysed by lipoate---protein ligase: L2BUCH2_00524, L2BUCH2_00290.
Octanoic acid => [Lipoyl-carrier protein E2]-N6-octanoyl-L-lysine. ATP + Octanoic acid + Lipoyl-carrier protein E2 <=> [Lipoyl-carrier protein E2]-N6-octanoyl-L-lysine + AMP + Diphosphate (R12429, EC 6.3.1.20). Catalysed by lipoate---protein ligase: L2BUCH2_00524, L2BUCH2_00290.
(R)-Lipoate => Lipoylprotein. ATP + (R)-Lipoate + Glycine cleavage system H <=> Lipoylprotein + AMP + Diphosphate (R12433, EC 6.3.1.20). Catalysed by lipoate---protein ligase: L2BUCH2_00524, L2BUCH2_00290.
Dihydrolipoate => Dihydrolipoyl-AMP. ATP + Dihydrolipoate <=> Dihydrolipoyl-AMP + Diphosphate (R12434). Catalysed by lipoate---protein ligase: L2BUCH2_00524, L2BUCH2_00290.
(R)-Lipoate => Enzyme N6-(lipoyl)lysine. ATP + (R)-Lipoate + Lipoyl-carrier protein E2 <=> Enzyme N6-(lipoyl)lysine + AMP + Diphosphate (R12449, EC 6.3.1.20). Catalysed by lipoate---protein ligase: L2BUCH2_00524, L2BUCH2_00290.

Other genes on the map:
L2BUCH2_00287: glycine cleavage system protein H [K02437]

The pathway described above: Lipoic acid metabolism - Chlamydia trachomatis L2b/UCH-2
KEGG pathway ctru00785
Class: Metabolism > Metabolism of cofactors and vitamins

Modules complete in this genome:
Pyruvate oxidation, pyruvate => acetyl-CoA (M00307)
